One subsystem of filtered-Reactions.tbl (DriesClose/Validation-PaRMMoSaHN), a genome-scale metabolic model of an organism or community that the file does not name: 3 reactions and 4 genes.

1. 2-dehydro-3-deoxy-D-galactonate-6-phosphate D-glyceraldehyde-3-phosphate-lyase (pyruvate-forming), EC 4.1.2.55, 4.1.2.14
   2-Dehydro-3-deoxy-D-galactonate 6-phosphate <-> Pyruvate + Glyceraldehyde3-phosphate  (cytosol)
   Genes: NOEMGP_12775

2. 2-dehydro-3-deoxy-D-gluconate-6-phosphate D-glyceraldehyde-3-phosphate-lyase, EC 4.1.2.55, 4.1.2.14
   2-Keto-3-deoxy-6-phosphogluconate <-> Pyruvate + Glyceraldehyde3-phosphate  (cytosol)
   Genes: NOEMGP_12775

3. D-4-Hydroxy-2-oxoglutarate glyoxylate-lyase, EC 4.1.1.112, 4.1.1.3, 7.2.4.2
   (2R)-2-hydroxy-4-oxopentanedioate <-> Pyruvate + Glyoxalate  (cytosol)
   Genes: NOEMGP_03755 or NOEMGP_09870 or NOEMGP_18310 or NOEMGP_12775

Subsystem: 4-deoxy-L-threo-hex-4-enopyranuronate degradation